One subsystem of Path2Models BMID000000142766, a genome-scale metabolic model of Pseudomonas fluorescens A506: 25 reactions and 35 genes.
The model assigns no subsystems; reactions are grouped by the KEGG pathway of their KEGG reaction, so a group may be only a fragment of its pathway. Arrows are two-way because the pipeline did not curate directions.

- H(+) + oxalatosuccinate(3-) ⇌ CO(2) + 2-oxoglutarate in the intracellular. oxalosuccinate carboxy-lyase (2-oxoglutarate-forming) (EC 1.1.1.41, 1.1.1.42, 4.1.1.-), encoded by PflA506_3190 or PflA506_3191. KEGG R00268.
- 2 H(+) + 2-oxoglutarate + Thiamine diphosphate ⇌ CO(2) + 3-Carboxy-1-hydroxypropyl-ThPP in the intracellular. R00621 (EC 1.2.4.2), encoded by PflA506_1841 or PflA506_1842 or PflA506_1843 or PflA506_3340. KEGG R00621.
- [Dihydrolipoyllysine-residue succinyltransferase] S-succinyldihydrolipoyllysine + Thiamine diphosphate ⇌ 3-Carboxy-1-hydroxypropyl-ThPP + Enzyme N6-(lipoyl)lysine in the intracellular. R03316 (EC 1.2.4.2), encoded by PflA506_1841 or PflA506_1842 or PflA506_1843 or PflA506_3340. KEGG R03316.
- H(+) + [Dihydrolipoyllysine-residue acetyltransferase] S-acetyldihydrolipoyllysine + Thiamine diphosphate ⇌ 2-Hydroxyethyl-ThPP + Enzyme N6-(lipoyl)lysine in the intracellular. R03270 (EC 1.2.4.1), encoded by PflA506_0451 or PflA506_2315 or PflA506_2316 or PflA506_0450 or PflA506_1843 or PflA506_2317 or PflA506_3340. KEGG R03270.
- H(+) + H(+) + pyruvate + Thiamine diphosphate ⇌ CO(2) + 2-Hydroxyethyl-ThPP in the intracellular. pyruvate:thiamin diphosphate acetaldehydetransferase (decarboxylating) (EC 1.2.4.1, 2.2.1.6, 4.1.1.1), encoded by PflA506_0451 or PflA506_2315 or PflA506_2316 or PflA506_1516 or PflA506_4512 or PflA506_4513 or PflA506_0450 or PflA506_1843 or PflA506_2317 or PflA506_3340. KEGG R00014.
- CO(2) + ADP + phosphoenolpyruvate ⇌ ATP + oxaloacetate in the intracellular. ATP:oxaloacetate carboxy-lyase (transphosphorylating;phosphoenolpyruvate-forming) (EC 4.1.1.49), encoded by PflA506_0267 or PflA506_1202. KEGG R00341.
- H2O + acetyl-CoA(4-) + oxaloacetate ⇌ H(+) + CoA + citrate in the intracellular. acetyl-CoA:oxaloacetate C-acetyltransferase (thioester-hydrolysing) (EC 2.3.3.1, 2.3.3.3, 4.1.3.7), encoded by PflA506_1836 or PflA506_2556. KEGG R00351.
- H2O + cis-aconitate(3-) ⇌ citrate in the intracellular. citrate hydro-lyase (cis-aconitate-forming) (EC 4.2.1.3, 4.2.1.4), encoded by PflA506_1556 or PflA506_2542 or PflA506_3933. KEGG R01325.
- CoA + citrate + ATP ⇌ acetyl-CoA(4-) + oxaloacetate + ADP + phosphate in the intracellular. acetyl-CoA:oxaloacetate C-acetyltransferase [(pro-S)-carboxymethyl-forming, ADP-phosphorylating] (EC 2.3.3.8, 4.1.3.6), encoded by PflA506_1836 or PflA506_2556. KEGG R00352.
- dihydrolipoylprotein + acetyl-CoA(4-) ⇌ CoA + [Dihydrolipoyllysine-residue acetyltransferase] S-acetyldihydrolipoyllysine in the intracellular. acetyl-CoA:enzyme N6-(dihydrolipoyl)lysine S-acetyltransferase (EC 2.3.1.12), encoded by PflA506_0450 or PflA506_2317 or PflA506_0451 or PflA506_1843 or PflA506_2315 or PflA506_2316 or PflA506_3340. KEGG R02569.
- H(+) + CO(2) + reduced ferredoxin + acetyl-CoA(4-) ⇌ CoA + oxidized ferredoxin + pyruvate in the intracellular. pyruvate:ferredoxin 2-oxidoreductase (CoA-acetylating) (EC 1.2.7.-, 1.2.7.1), encoded by PflA506_0450 or PflA506_0451 or PflA506_1843 or PflA506_2315 or PflA506_2316 or PflA506_2317 or PflA506_3340. KEGG R01196.
- 2 H(+) + CO(2) + 2 reduced ferredoxin + succinyl-CoA(5-) ⇌ CoA + 2 oxidized ferredoxin + 2-oxoglutarate in the intracellular. 2-oxoglutarate:ferredoxin oxidoreductase (decarboxylating) (EC 1.2.7.3), encoded by PflA506_1841 or PflA506_1842 or PflA506_1843 or PflA506_3340. KEGG R01197.
- NAD(+) + isocitrate(3-) ⇌ NADH(2-) + CO(2) + 2-oxoglutarate in the intracellular. Isocitrate:NAD+ oxidoreductase (decarboxylating) (EC 1.1.1.286, 1.1.1.41), encoded by PflA506_3190 or PflA506_3191. KEGG R00709.
- H(+) + oxaloacetate + GTP ⇌ CO(2) + GDP(2-) + phosphoenolpyruvate in the intracellular. GTP:oxaloacetate carboxy-lyase (adding GTP;phosphoenolpyruvate-forming) (EC 4.1.1.32), encoded by PflA506_0267 or PflA506_1202. KEGG R00431.
- H(+) + CO(2) + phosphoenolpyruvate + IDP ⇌ ITP(3-) + oxaloacetate in the intracellular. ITP:oxaloacetate carboxy-lyase (adding ITP; phosphoenolpyruvate-forming) (EC 4.1.1.32, 4.1.1.49), encoded by PflA506_0267 or PflA506_1202. KEGG R00726.
- H(+) + phosphate + IDP + succinyl-CoA(5-) ⇌ CoA + succinate(2-) + ITP(3-) in the intracellular. Succinate:CoA ligase (IDP-forming) (EC 6.2.1.4), encoded by PflA506_1844 or PflA506_1845. KEGG R00727.
- ADP + phosphate + succinyl-CoA(5-) ⇌ CoA + succinate(2-) + ATP in the intracellular. Succinate:CoA ligase (ADP-forming) (EC 6.2.1.4, 6.2.1.5), encoded by PflA506_1844 or PflA506_1845. KEGG R00405.
- H(+) + CoA + succinate(2-) + GTP ⇌ GDP(2-) + phosphate + succinyl-CoA(5-) in the intracellular. Succinate:CoA ligase (GDP-forming) (EC 6.2.1.4), encoded by PflA506_1844 or PflA506_1845. KEGG R00432.
- dihydrolipoylprotein + succinyl-CoA(5-) ⇌ CoA + [Dihydrolipoyllysine-residue succinyltransferase] S-succinyldihydrolipoyllysine in the intracellular. succinyl-CoA:enzyme N6-(dihydrolipoyl)lysine S-succinyltransferase (EC 2.3.1.61), encoded by PflA506_1842 or PflA506_1841 or PflA506_1843 or PflA506_3340. KEGG R02570.
- succinate(2-) + Ubiquinone ⇌ Ubiquinol + fumarate(2-) in the intracellular. Succinate:ubiquinone oxidoreductase (EC 1.3.5.1), encoded by PflA506_1837 or PflA506_1838 or PflA506_1839 or PflA506_1840. KEGG R02164.
- H2O + fumarate(2-) ⇌ (S)-malate in the intracellular. (S)-malate hydro-lyase (fumarate-forming) (EC 4.2.1.2), encoded by PflA506_0861 or PflA506_3627 or PflA506_4261. KEGG R01082.
- pyruvate + ATP + bicarbonate ⇌ H(+) + oxaloacetate + ADP + phosphate in the intracellular. Pyruvate:carbon-dioxide ligase (ADP-forming) (EC 6.4.1.1), encoded by PflA506_5374 or PflA506_5375. KEGG R00344.
- H(+) + NADH(2-) + Enzyme N6-(lipoyl)lysine ⇌ dihydrolipoylprotein + NAD(+) in the intracellular. enzyme N6-(dihydrolipoyl)lysine:NAD+ oxidoreductase (EC 1.8.1.4), encoded by PflA506_1843 or PflA506_3340 or PflA506_1841 or PflA506_1842 or PflA506_3337 or PflA506_3338 or PflA506_3339 or PflA506_0450 or PflA506_0451 or PflA506_2315 or PflA506_2316 or PflA506_2317. KEGG R07618.
- H(+) + oxalatosuccinate(3-) + NADPH ⇌ NADP(+) + isocitrate(3-) in the intracellular. Isocitrate:NADP+ oxidoreductase (EC 1.1.1.42), encoded by PflA506_3190 or PflA506_3191. KEGG R01899.
- H2O + cis-aconitate(3-) ⇌ isocitrate(3-) in the intracellular. isocitrate hydro-lyase (cis-aconitate-forming) (EC 4.2.1.3), encoded by PflA506_1556 or PflA506_2542 or PflA506_3933. KEGG R01900.

Genes: PflA506_0451, PflA506_2315, PflA506_2316, PflA506_1516, PflA506_4512, PflA506_4513, PflA506_0450, PflA506_1843, PflA506_2317, PflA506_3340, PflA506_1841, PflA506_1842, PflA506_3337, PflA506_3338, PflA506_3339, PflA506_0267, PflA506_1202, PflA506_1844, PflA506_1845, PflA506_3190, PflA506_3191, PflA506_0861, PflA506_3627, PflA506_4261, PflA506_1556, PflA506_2542, PflA506_3933, PflA506_1836, PflA506_2556, PflA506_5374, PflA506_5375, PflA506_1837, PflA506_1838, PflA506_1839, PflA506_1840

Subsystem: Citrate cycle (TCA cycle)